Path2Models BMID000000142257: Phosphonate and phosphinate metabolism
Organism: Alteromonas macleodii AltDE1
1 reaction and 1 gene.
The model assigns no subsystems; reactions are grouped by the KEGG pathway of their KEGG reaction, so a group may be only a fragment of its pathway. Arrows are two-way because the pipeline did not curate directions.

1. Phosphonoacetate phosphonohydrolase, EC 3.11.1.2
   H2O + hydrogen phosphonatoacetate(2-) ⇌ H(+) + acetate + phosphate  (intracellular)
   Genes: amad1_02760